Cardiolipin Biosynthesis CL(12:0/14:0/i-16:0/i-21:0) (PW266403)

Organism: Mus musculus
Category: Metabolic
Propagated by homology from PW191911

Description:
Cardiolipin (CL) is an important component of the inner mitochondrial membrane where it constitutes about 20% of the total lipid composition. It is essential for the optimal function of numerous enzymes that are involved in mitochondrial energy metabolism (Wikipedia). Cardiolipin biosynthesis occurs mainly in the mitochondria, but there also exists an alternative synthesis route for CDP-diacylglycerol that takes place in the endoplasmic reticulum. This second route may supplement this pathway. All membrane-localized enzymes are coloured dark green in the image. First, dihydroxyacetone phosphate (or glycerone phosphate) from glycolysis is used by the cytosolic enzyme glycerol-3-phosphate dehydrogenase [NAD(+)] to synthesize sn-glycerol 3-phosphate. Second, the mitochondrial outer membrane enzyme glycerol-3-phosphate acyltransferase esterifies an acyl-group to the sn-1 position of sn-glycerol 3-phosphate to form 1-acyl-sn-glycerol 3-phosphate (lysophosphatidic acid or LPA). Third, the enzyme 1-acyl-sn-glycerol-3-phosphate acyltransferase converts LPA into phosphatidic acid (PA or 1,2-diacyl-sn-glycerol 3-phosphate) by esterifying an acyl-group to the sn-2 position of the glycerol backbone. PA is then transferred to the inner mitochondrial membrane to continue cardiolipin synthesis. Fourth, magnesium-dependent phosphatidate cytidylyltransferase catalyzes the conversion of PA into CDP-diacylglycerol. Fifth, CDP-diacylglycerol--glycerol-3-phosphate 3-phosphatidyltransferase synthesizes phosphatidylglycerophosphate (PGP). Sixth, phosphatidylglycerophosphatase and protein-tyrosine phosphatase dephosphorylates PGP to form phosphatidylglycerol (PG). Last, cardiolipin synthase catalyzes the synthesis of cardiolipin by transferring a phosphatidyl group from a second CDP-diacylglycerol to PG. It requires a divalent metal cation cofactor.

Reactions among these elements:
1. Dihydroxyacetone phosphate + NADH => Glycerol 3-phosphate + NAD; enzyme: Glycerol-3-phosphate dehydrogenase [NAD(+)], cytoplasmic (Gpd1)
2. Lauroyl-CoA + Glycerol 3-phosphate => Coenzyme A + LysoPA(12:0/0:0); enzyme: Glycerol-3-phosphate acyltransferase (Gpam), glycerol-3-phosphate acyltransferase

Proteins:
Glycerol-3-phosphate dehydrogenase [NAD(+)], cytoplasmic (Gpd1, P13707); Glycerol-3-phosphate dehydrogenase [NAD(+)], cytoplasmic (Gpd1, Q5DTS5); 1-Acyl-sn-glycerol-3-phosphate acyltransferase epsilon (Agpat5, Q9D1E8); 1-acyl-sn-glycerol-3-phosphate acyltransferase epsilon (Agpat5, Q8CGN6); Phosphatidate cytidylyltransferase 2 (Cds2, Q99L43); Phosphatidate cytidylyltransferase 2 (Cds2, Q6NSU1); CDP-diacylglycerol--glycerol-3-phosphate 3-phosphatidyltransferase, mitochondrial (Pgs1, Q8BHF7); CDP-diacylglycerol--glycerol-3-phosphate 3-phosphatidyltransferase, mitochondrial (Pgs1, Q8R4R7); Phosphatidylglycerophosphatase and protein-tyrosine phosphatase 1 (Ptpmt1, Q66GT5); Phosphatidylglycerophosphatase and protein-tyrosine phosphatase 1 (Ptpmt1, Q9D622); Glycerol-3-phosphate acyltransferase; Cardiolipin synthase

Genes in the diagram:
Gpam, Crls1

Metabolites:
CDP-DG(12:0/14:0); CDP-DG(i-16:0/i-21:0); Coenzyme A; Cytidine monophosphate; Cytidine triphosphate; Dihydroxyacetone phosphate; Glycerol 3-phosphate; Hydrogen Ion; Lauroyl-CoA; LysoPA(12:0/0:0); NAD; NADH; PA(12:0/14:0); PG(16:0/16:0); PGP(12:0/14:0); Phosphate; Pyrophosphate; Tetradecanoyl-CoA ; Water